One subsystem of 1512.0 (lanl/friendlyNets), a genome-scale metabolic model of [Clostridium] symbiosum: 8 reactions and 11 genes.
The model file names no subsystems; reactions are grouped by the subsystem or pathway that their identifiers have in BiGG, VMH, KEGG or MetaCyc, so a group may be only a fragment of its pathway.

- D-Glycero-D-manno-heptose1-7-bisphosphate + H2O → D-Glycero-D-manno-heptose1-phosphate + Phosphate in the cytosol. D-glycero-beta-D-manno-heptose 1,7-bisphosphate 7-phosphohydrolase (EC 3.1.3.82), encoded by BDF26075.1.
- UDP-3-O-(beta-hydroxymyristoyl)-D-glucosamine + HMA → UDP-2,3-bis(3-hydroxytetradecanoyl)glucosamine + ACP in the cytosol. (3R)-3-hydroxymyristoyl-[acyl-carrier protein]:UDP-3-O-[(3R)-3-hydroxymyristoyl]-alpha-D-glucosamine N-acetyltransferase (EC 2.3.1.191), encoded by BDF25566.1.
- Sedoheptulose7-phosphate ⇌ D-Glycero-D-manno-heptose7-phosphate in the cytosol. D-glycero-beta-D-manno-heptose-7-phosphate aldose-ketose-isomerase (EC 5.3.1.28), encoded by BDF26073.1.
- KDO + CTP → CMP-KDO + PPi + H+ in the cytosol. CTP:3-deoxy-D-manno-octulosonate cytidylyltransferase (EC 2.7.7.38), encoded by BDF23094.1.
- UDP-N-acetylglucosamine + H+ + HMA → UDP-3-O-(beta-hydroxymyristoyl)-N-acetylglucosamine + ACP in the cytosol. (R)-3-Hydroxytetradecanoly-[acyl-carrier-protein]:UDP-N-acetyl-glucosamine 3-O-(3-hydroxytetradecanoyl)transferase (EC 2.3.1.129), encoded by BDF25561.1 or BDF26631.1 or BDF24359.1 or BDF24818.1.
- 1-O-phosphonato-D-glycero-alpha-D-manno-heptopyranose + GTP ⇌ GDP-D-alpha-D-heptose + PPi in the cytosol. GTP:D-glycero-alpha-D-manno-heptose 1-phosphate guanylyltransferase (EC 2.7.7.71), encoded by BDF26077.1.
- Sedoheptulose7-phosphate ⇌ (5R)-5-[(1R)-1-hydroxy-2-(phosphonatooxy)ethyl]-alpha-D-lyxopyranose in the cytosol. D-glycero-alpha-D-manno-heptose 7-phosphate aldose-ketose-isomerase (EC 5.3.1.28), encoded by BDF26073.1.
- ATP + (5R)-5-[(1R)-1-hydroxy-2-(phosphonatooxy)ethyl]-alpha-D-lyxopyranose → (5R)-5-[(1R)-1-hydroxy-2-(phosphonatooxy)ethyl]-1-O-phosphonato-alpha-D-lyxopyranose + ADP + H+ in the cytosol. ATP:D-glycero-alpha-D-manno-heptose 7-phosphate 1-phosphotransferase (EC 2.7.1.168), encoded by BDF26076.1 or BDF24480.1.

Subsystem: Lipopolysaccharide biosynthesis